Organism: Saccharomyces cerevisiae
Category: Metabolite Pathway / Metabolic

## Reactions
1. Hydrogen Ion + Glycerone phosphate + NADPH => NADP + Glycerol 3-phosphate
2. (2E)-Hexadecenoyl-CoA + Glycerol 3-phosphate => Coenzyme A + 1-palmitoylglycerol 3-phosphate; catalyst: Glycerol-3-phosphate O-acyltransferase (GPT2, SCT1)
3. Palmityl-CoA + 1-palmitoylglycerol 3-phosphate => Coenzyme A + PA(14:0/16:0); catalyst: oleoyl-CoA: lysophosphatidate acyltransferase (LOA1, ALE1, TGL4, SLC1, TGL5)
4. Transport: PA(14:0/16:0) [Mitochondrial Outer Membrane] => PA(14:0/16:0) [Inner Membrane]; transporter: Ups1/Mdm35p heterodimer (UPS1, MDM35)
5. Transport: PA(14:0/16:0) [Endoplasmic Reticulum] => PA(14:0/16:0) [Mitochondrial Outer Membrane]; transporter: ERMES COMPLEX (MMM1, MDM12, MDM10, MDM34)
6. Cytidine triphosphate + Hydrogen Ion + PA(14:0/16:0) => CDP-DG(14:0/16:0) + Pyrophosphate; catalyst: Phosphatidate cytidylyltransferase (CDS1, TAM41); EC 2.7.7.41
7. CDP-DG(14:0/16:0) + Glycerol 3-phosphate => PGP(14:0/16:0) + Cytidine monophosphate + Hydrogen Ion; catalyst: CDP-diacylglycerol--glycerol-3-phosphate 3-phosphatidyltransferase (PGS1); EC 2.7.8.5
8. PGP(14:0/16:0) + Water => PG(14:0/16:0) + Phosphate; catalyst: Phosphatidylglycerophosphatase GEP4, mitochondrial (GEP4); EC 3.1.3.27
9. PG(14:0/16:0) + CDP-DG(20:1(11Z)/20:1(13Z)) => Cytidine monophosphate + Hydrogen Ion + CL(14:0/16:0/20:1(11Z)/20:1(13Z)); catalyst: Cardiolipin synthase (CMP-forming) (CRD1); EC 2.7.8.41
10. CL(14:0/16:0/20:1(11Z)/20:1(13Z)) => CL(14:0/16:0/20:1(11Z)/20:1(13Z)) (the change is not specified)
11. CL(14:0/16:0/20:1(11Z)/20:1(13Z)) => 1-MLCL(0:0/16:0/16:0/16:0); catalyst: lipase Cldp1 (CENPK1137D_3078)
12. 1-MLCL(0:0/16:0/16:0/16:0) => 2-MLCL(16:0/16:0/16:0/0:0)
13. 2-MLCL(16:0/16:0/16:0/0:0) => 2-MLCL(16:0/16:0/16:0/0:0) (the change is not specified)
14. 2-MLCL(16:0/16:0/16:0/0:0) => CL(14:0/16:0/20:1(11Z)/20:1(13Z)); catalyst: transacylase Taz1p (CENPK1137D_1833)

## Proteins
Glycerol-3-phosphate O-acyltransferase 2 (GPT2, P36148); Glycerol-3-phosphate O-acyltransferase 1 (SCT1, P32784); acyl-CoA:lyso-phospholipid acyltransferase (ALE1, Q08548); Probable 1-acyl-sn-glycerol-3-phosphate acyltransferase (SLC1, P33333); Lipase 4 (TGL4, P36165); Lysophosphatidic acid:oleoyl-CoA acyltransferase 1 (LOA1, Q06508); Lipase 5 (TGL5, Q12043); CDP-diacylglycerol--glycerol-3-phosphate 3-phosphatidyltransferase (PGS1, P25578); Phosphatidate cytidylyltransferase, mitochondrial (TAM41, P53230); Phosphatidylglycerophosphatase GEP4, mitochondrial (GEP4, P38812); Protein UPS1, mitochondrial (UPS1, Q05776); Mitochondrial distribution and morphology protein 34 (MDM34, P53083); Phosphatidate cytidylyltransferase (CDS1, P38221); Mitochondrial distribution and morphology protein 35 (MDM35, O60200); Maintenance of mitochondrial morphology protein 1 (MMM1, P41800); Mitochondrial distribution and morphology protein 10 (MDM10, P18409); Mitochondrial distribution and morphology protein 12 (MDM12, Q92328); Cardiolipin synthase (CMP-forming) (CRD1, Q07560); lipase Cldp1 (CENPK1137D_3078, N1P9W4); transacylase Taz1p (CENPK1137D_1833, N1NWI7)

## Metabolites
(2E)-Hexadecenoyl-CoA; 1-MLCL(0:0/16:0/16:0/16:0); 1-palmitoylglycerol 3-phosphate; 2-MLCL(16:0/16:0/16:0/0:0); CDP-DG(14:0/16:0); CDP-DG(20:1(11Z)/20:1(13Z)); CL(14:0/16:0/20:1(11Z)/20:1(13Z)); Coenzyme A; Cytidine monophosphate; Cytidine triphosphate; Glycerol 3-phosphate; Glycerone phosphate; Hydrogen Ion; NADP; NADPH; PA(14:0/16:0); PG(14:0/16:0); PGP(14:0/16:0); Palmityl-CoA; Phosphate; Pyrophosphate; Water

## Summary
The biosynthesis of cardiolipin (CL) begins in the endoplasmic reticulum. Glycerone phosphate interacts with an NADPH resulting in the release of NADP and glycerol 3-phosphate. Glycerol 3-phosphate reacts with glycerol-3-phosphate O-acyltransferase resulting in the release of 1-acyl-sn-glycerol 3-phosphate (lysophosphatidic acid or LysoPA). The resulting compound reacts with an acyl-CoA via lysophosphatidate acyltransferase, resulting in the release of a phosphatidic acid (PA or 1,2-diacyl-sn-glycerol 3-phosphate). Phosphatidic acid is transported to the mitochondrial outer membrane. Once in, it gets transported into the mitochondrial inner membrane. The phosphatidic acid reacts with cytidine triphosphate through a phosphatidate cytidyltransferase resulting in the release of a CDP-diacylglycerol (CDP-DG). The resulting compound reacts with a glycerol 3-phosphate through a CDP-diacylglycerol-glycerol-3-phosphate 3-phosphatidyltransferase resulting in the release of cytidine monophosphate and phosphatidylglycerophosphate (PGP). PGP reacts with phosphatidylglycerophosphatase GEP4 resulting in the release of phosphatidylglycerol (PG). PG reacts with a CDP-DG through a cardiolipin synthase resulting in the release of CL and cytidine monophosphate. Cardiolipin remodelling begins with the removal of an acyl chain to form 1-monolysocardiolipin (1-MLCL) via the lipase Cld1p. This is followed by the enzyme Taz1p transferring an acyl chain from a phospholipid (e.g. phosphatidylcholine) to reform cardiolipin.

## References
PMID 8196651, PMID 7961476, PMID 15210723, PMID 7476212, PMID 8789261, PMID 9169874, PMID 11544256, PMID 8196765, PMID 24374639, PMID 7608137, PMID 1332308, PMID 8972579, PMID 8203164

Pathway: Cardiolipin Biosynthesis CL(14:0/16:0/20:1(11Z)/20:1(13Z)) (SMP0008191, PW009049)